One subsystem of AGORA2 Cutibacterium acnes HL045PA1, a genome-scale metabolic model of Cutibacterium acnes HL045PA1, version 2.01: 14 reactions and 23 genes.

- 5-amino-1-(5-phospho-D-ribosyl)imidazole + Water => 4-Amino-5-hydroxymethyl-2-methylpyrimidine + glycolaldehyde + 0.5 O2 + hydrogenphosphate in the cytosol. 4-amino-5-hydroxymethyl-2-methylpyrimidine synthetase, no gene assigned. MetaNetX MNXR80464.
- 4-Amino-5-hydroxymethyl-2-methylpyrimidine + ATP => 4-Amino-2-methyl-5-phosphomethylpyrimidine + ADP + proton in the cytosol. hydroxymethylpyrimidine kinase (ATP) (EC 2.7.1.49), encoded by HMPREF9566_RS0111585. MetaNetX MNXR2985.
- 4-Amino-2-methyl-5-phosphomethylpyrimidine + ATP => 2-Methyl-4-amino-5-hydroxymethylpyrimidine diphosphate + ADP in the cytosol. phosphomethylpyrimidine kinase (EC 2.7.4.7), encoded by 765068.3.2433_18.peg or 765068.3.531_18.peg. MetaNetX MNXR69768.
- 2-Methyl-4-amino-5-hydroxymethylpyrimidine diphosphate + 4-Methyl-5-(2-phosphoethyl)-thiazole + proton => Diphosphate + Thiamin monophosphate in the cytosol. thiamine-phosphate diphosphorylase (EC 2.5.1.3), encoded by HMPREF9566_RS09030 or HMPREF9566_RS03415. MetaNetX MNXR55960.
- Water + Thiamin monophosphate => hydrogenphosphate + Thiamin in the cytosol. Thiamin Phosphatase (EC 3.1.3.1, 3.1.3.100, 3.1.3.2), encoded by WP_032496928.1. KEGG R02135; MetaNetX MNXR104823.
- ATP + Thiamin => ADP + proton + Thiamin monophosphate in the cytosol. thiamine kinase (EC 2.7.1.89), encoded by WP_002520052.1.
- ATP + Thiamin monophosphate => ADP + Thiamine diphosphate in the cytosol. thiamine-phosphate kinase (EC 2.7.4.16), encoded by HMPREF9566_RS01245 or WP_002515338.1.
- 2-Methyl-4-amino-5-hydroxymethylpyrimidine diphosphate + 4-Methyl-5-[2-(phosphonooxy)ethyl]-1,3-thiazole-2-carboxylate + 2 proton <=> Carbon dioxide + Diphosphate + Thiamin monophosphate in the cytosol. Thiamine-phosphate diphosphorylase, encoded by 765068.3.1745_5.peg or 765068.3.533_5.peg.
- Water + Thiamin => 4-Amino-5-hydroxymethyl-2-methylpyrimidine + 4-Methyl-5-(2-hydroxyethyl)-thiazole + proton in the cytosol. thiaminase (EC 3.5.99.2), encoded by HMPREF9566_RS07200 or WP_002520064.1. MetaNetX MNXR5106.
- 4-Methyl-5-(2-hydroxyethyl)-thiazole + ATP => 4-Methyl-5-(2-phosphoethyl)-thiazole + ADP + proton in the cytosol. hydroxyethylthiazole kinase (EC 2.7.1.50), encoded by WP_002547843.1 or HMPREF9566_RS03420. MetaNetX MNXR2946.
- Glycine + O2 => Hydrogen peroxide + Iminoglycine in the cytosol. Glycine oxidase (EC 1.4.3.19), encoded by 765068.3.985.peg. MetaNetX MNXR94114.
- 1-deoxy-D-xylulose 5-phosphate + Iminoglycine + Thiocarboxy-[ThiS protein] <=> 2-[(2R,5Z)-2-Carboxy-4-methylthiazol-5(2H)-ylidene]ethyl phosphate + 2 Water + proton + [ThiS protein] in the cytosol. Thiazole synthase, encoded by 765068.3.983.peg.
- Glycine + Water + O2 => glyoxylate + Hydrogen peroxide + Ammonium in the cytosol. Glycine oxidase (EC 1.4.3.19, 1.4.3.3), encoded by WP_015588646.1 or HMPREF9566_RS06965.
- ATP + L-cysteine + 1-deoxy-D-xylulose 5-phosphate + L-tyrosine => 4-Hydroxy-benzyl alcohol + 4-Methyl-5-(2-phosphoethyl)-thiazole + L-alanine + AMP + Carbon dioxide + Water + proton + Diphosphate in the cytosol. thiazole phosphate synthesis, encoded by HMPREF9566_RS06975 and unknown gene and HMPREF9566_RS06980 and (HMPREF9566_RS02285 or WP_002516976.1) and unknown genes. MetaNetX MNXR69971.

Genes: 765068.3.983.peg, 765068.3.985.peg, WP_015588646.1, HMPREF9566_RS06965, WP_002547843.1, HMPREF9566_RS03420, HMPREF9566_RS0111585, 765068.3.2433_18.peg, 765068.3.531_18.peg, WP_032496928.1, HMPREF9566_RS06975, HMPREF9566_RS06980, HMPREF9566_RS02285, WP_002516976.1, WP_002520052.1, HMPREF9566_RS07200, WP_002520064.1, HMPREF9566_RS01245, WP_002515338.1, HMPREF9566_RS09030, HMPREF9566_RS03415, 765068.3.1745_5.peg, 765068.3.533_5.peg

Subsystem: Thiamine metabolism